One subsystem of blankName (saracardoso/Metabolic_Models), a genome-scale metabolic model of Homo sapiens: 21 reactions and 474 genes.

reaction | equation | compartment | EC | gene rule | PMID
MAR08643 | cocaine + H2O => benzoate + ecgonine-methyl ester + H+ | cytosol | 3.1.1.1, 3.1.1.84, 3.1.1.56 | CES5A or CES3 or CES2 or CES1 | -
MAR08645 | cocaine + H2O => benzoate + ecgonine-methyl ester + H+ | endoplasmic reticulum | 3.1.1.84 | CES2 | - Closed in the default model.
MAR09465 | H2O + isomaltose => 2 glucose | extracellular | 3.2.1.10 | SI | 17194452 Closed in the default model.
MAR09474 | hippurate + SAM => H+ + O-methylhippurate + SAH | cytosol | 2.1.1.6 | COMT or LRRC51 or TOMT | 4436409 Closed in the default model.
MAR09483 | 2 H2O + kinetensin => kinetensin 1-3 + kinetensin 4-8 + leucine | extracellular | 3.4.21.59 | TPSD1 or TPSAB1 or TPSB2 | 1800960 Closed in the default model.
MAR09801 | GTP + L-hydroxylysine <=> GDP + 5-Phosphonooxy-L-lysine | cytosol | 2.7.1.81 | HYKK | -
MAR09807 | H2O + 5-Phosphonooxy-L-lysine => 2-aminoadipate 6-semialdehyde + H+ + NH3 + Pi | cytosol | 4.2.3.134 | PHYKPL | -
MAR09556 | H2O + lactose-6-phosphate => lactose + Pi | extracellular | 3.2.1.23 | LCT and GLB1L and GLB1 and TMPPE | 3109378
MAR09561 | H2O + retinyl palmitate => H+ + palmitate + retinol | extracellular | - | CLPS | 10769148, 8017323
MAR09571 | gamma-glutamyl-beta-cyanoalanine + H2O => glutamate + H+ + L-3-cyanoalanine | extracellular | 2.3.2.2 | GGT5 or GGT1 or GGTLC2 or GGT7 or GGT2P or GGT6 or GGTLC3 | 1968061 Closed in the default model.
MAR09572 | glutamate + 2 H+ + L-3-cyanoalanine => CO2 + gamma-glutamyl-3-aminopropiononitrile + H2O | extracellular | 2.3.2.2 | GGT5 or GGT1 or GGTLC2 or GGT7 or GGT2P or GGT6 or GGTLC3 | 1968061 Closed in the default model.
Formation of Alanylalanine | ATP + 2 D-alanine => ADP + H+ + Pi + D-alanyl-D-alanine | cytosol | 6.3.2.4 | - | - Closed in the default model.
Hydrolysis of Alanylalanine | H2O + D-alanyl-D-alanine => 2 alanine | cytosol | - | CNDP2 or CNDP1 | 6993048, 4652039, 4919261, 20178671, 12473676 Closed in the default model.
MAR09488 | 2 [phosphorylase B] + 4 ATP => [phosphorylase A] + 4 ADP | cytosol | 2.7.11.19 | (PHKA1 and PHKB and PHKG1) or PHKA2 or CALM2 or PHKG2 or CALM3 or CALM1 | -
MAR09489 | [phosphorylase A] + 4 H2O => 2 [phosphorylase B] + 4 H+ + 4 Pi | cytosol | 3.1.3.17 | - | -
MAR09493 | MAM00190c + ATP => [myosin light chain]-phosphate + ADP | cytosol | 2.7.11.18 | MYLK or MYLK2 or OBSL1 or MYLK3 or MYLK4 | - Closed in the default model.
MAR09494 | [myosin light chain]-phosphate + H2O => MAM00190c + H+ + Pi | cytosol | 3.1.3.53 | - | - Closed in the default model.
MAR09516 | [pyruvate dehydrogenase (acetyl transferring)]-phosphate + H2O => [pyruvate dehydrogenase (acetyl transferring)] + Pi | cytosol | 3.1.3.43 | PDP1 or PDP2 | - Closed in the default model.
MAR09517 | [pyruvate dehydrogenase (acetyl transferring)] + ATP => [pyruvate dehydrogenase (acetyl transferring)]-phosphate + ADP + H+ | cytosol | 2.7.11.2 | PDK4 or PDK2 or PDK3 or PDK1 | - Closed in the default model.
MAR09577 | [protein] + ATP => ADP + phosphoprotein | cytosol | 2.7.11.1, 2.7.11.8, 2.7.11.9, 2.7.11.10, 2.7.11.11, 2.7.11.12, 2.7.11.13, 2.7.11.17, 2.7.11.21, 2.7.11.22, 2.7.11.24, 2.7.11.25, 2.7.11.30, 2.7.12.1, 2.7.12.2 | (TGFBR1 and TGFBR2) or (IKBKB and CHUK) or (TRPM7 and TRPM6) or (CSNK2A2 and CSNK2A1) or (CDK8 and CDK19) or (RAF1 and BRAF) or CAMKK1 or PRKAR2B or MAP3K14 or MAP3K9 or CDKL3 or MARK4 or CDKL5 or CAMK1G or CDK11A or DYRK4 or MAP4K3 or MAP4K5 or CLK1 or PRKCH or VRK2 or MAP2K3 or DAPK2 or TRIO or MAPK9 or EIF2AK2 or CDK14 or CAMK2B or RIOK2 or CDK17 or WNK1 or HIPK2 or PKN2 or MAP2K4 or SLK or PRKCQ or CDK13 or PRKCZ or ROCK1 or MAST4 or MAPK6 or TESK2 or CSNK2A2 or CAMK2A or MAP4K4 or RPS6KA2 or MYO3B or PRKACA or RPS6KA6 or SPEG or MARK2 or STK10 or MAP3K13 or NUAK1 or MARK3 or MAP2K7 or PAK3 or ARAF or MKNK1 or MOK or STK17B or ULK2 or MAP3K4 or MAST2 or EIF2AK1 or NLK or AURKA or MAPKAPK5 or IRAK3 or MAP3K20 or MAP3K1 or MYO3A or SRPK1 or CDC7 or MAST3 or MKNK2 or MAPK1 or CDKL1 or VRK1 or RPS6KA5 or SGK2 or STK4 or CSNK2A1 or PAK5 or RIOK3 or PIM2 or CDK16 or STK24 or MAPK3 or SGK3 or RIPK2 or STK3 or MAP4K1 or DMPK or VRK3 or AURKC or DYRK1B or AKT2 or PRKD2 or MAST1 or CDK6 or PRKAG2 or LIMK1 or TESK1 or MAPK8 or BMPR1A or MAP3K8 or RPS6KB1 or PRKAR1A or MAP2K6 or MAPK10 or HIPK3 or CAMKK2 or MAK or MAPK14 or STK38 or CILK1 or PRP4K or TTK or CERT1 or CLK4 or CSNK1A1 or PRKAR2A or NEK11 or MAPKAPK3 or ACVR2B or NEK4 or ACVR1 or STK16 or PASK or STK25 or PRKD3 or AAK1 or MARK1 or AKT3 or CDK18 or NEK2 or RPS6KA1 or STK11 or SGK1 or NEK6 or NEK9 or MASTL or ACVR2A or CIT or PKN1 or CDK2 or ACVR1C or RIOK1 or GTF2F1 or STK35 or WNK4 or PRKCG or MAP2K2 or DYRK2 or PKMYT1 or EIF2AK4 or RIPK3 or PRKCSH or STK33 or PAK4 or MAP3K10 or PNCK or LATS1 or PRKAB2 or PRKAA1 or DSTYK or DCLK1 or CSNK1G2 or CDK7 or IRAK2 or CAMK1 or ROCK2 or ERN2 or STK26 or TAOK3 or SRPK2 or MAP3K7 or AMHR2 or CDK4 or ACVR1B or NEK3 or RPS6KC1 or CDK9 or PIM1 or RIPK1 or NEK1 or MAP2K5 or PAK6 or CDK15 or PRKG2 or BMPR1B or BMP2K or CDKL2 or ACVRL1 or MAP3K12 or TSSK4 or ULK3 or PDPK1 or MINK1 or CSNK1D or MAPK4 or HUNK or AKT1 or PLK4 or MAP3K6 or PRKACB or DYRK3 or MAP3K21 or CDC42BPA or CAMK2D or PLK2 or MYLK4 or TLK2 or CASK or TAF1 or PSKH2 or CAMK2G or PAK1 or ATM or CHEK1 or TAOK2 or LATS2 or CSNK1G3 or NEK7 or UHMK1 or CAMK4 or STK32B or PRKCA or LRRK1 or TNIK or TTN or CDK20 or MAPK13 or BUB1B or SMG1 or DYRK1A or PINK1 or PSKH1 or KALRN or PKN3 or BRSK1 or TAOK1 or SIK3 or NEK8 or RPS6KA4 or PRKAA2 or TSSK3 or MAPKAPK2 or HIPK1 or STK36 or NUAK2 or PRKCI or SNRK or PRKCD or STK17A or CDK5 or FASTK or PRKACG or WNK2 or MELK or STK32C or ILK or WEE1 or MAPK7 or PRKCB or PLK1 or CDK12 or DAPK3 or ULK4 or MAP4K2 or PBK or MLKL or MAP2K1 or CSNK1G1 or STK32A or BUB1 or MAP3K2 or SIK2 or CDK1 or DCLK2 or PRKCE or CDC42BPG or EIF2AK3 or TP53RK or MOS or OXSR1 or MAP3K11 or PLK3 or BRSK2 or ATR or RPS6KB2 or CLK2 or ULK1 or RPS6KA3 or TSSK6 or ERN1 or GAK or AURKB or CLK3 or CSNK1A1L or PAK2 or MAP3K15 or MAPK15 or LMTK1 or LIMK2 or CAMK1D or RIPK4 or TBK1 or CHEK2 or PRKX or IRAK1 or PRKD1 or SRPK3 or CDK10 or MAPK11 or PRKG1 or BCR or MAPK12 or PRKAR1B or SBK1 or LRRK2 or STK31 or PIK3R4 or WNK3 or DAPK1 or NEK5 or MAP3K5 or IRAK4 or PIM3 or TLK1 or STK39 or CDC42BPB or MAP3K3 or BMPR2 or WHR1 or CSNK2B or CDKL4 or TSSK2 or STK38L or TSSK1B or CSNK1E or WEE2 or CDK11B or CDK3 or PRKDC or IKBKE | - Closed in the default model.
MAR09578 | H2O + phosphoprotein => [protein] + H+ + Pi | cytosol | 3.1.3.16 | (PPP3CA and PPP3R1) or (PPP2R1A and PPP2CA) or (PPP2CB and PPP2R1A and PPP2R2A) or PPP5C or PHLPP2 or CTDP1 or PPP2R3A or PPP2R2C or DUSP13B or DUSP12 or PHLPP1 or SSH1 or PPEF1 or PPM1F or CDKN3 or PPM1A or PPP3CB or DUSP3 or PTPMT1 or DUSP16 or EPM2A or DUSP22 or PPM1G or PPP6C or PPP1R3C or DUSP1 or DUSP4 or PPP3CC or RPAP2 or STYXL1 or DUSP9 or PPP1R1B or ILKAP or DUSP26 or PPP1R1A or PPP2R1B or PPM1B or DUSP5 or DUSP6 or SSH2 or DUSP10 or DUSP11 or CTDSP1 or CTDSPL or DUSP15 or PPP4C or PPP1R3A or PPEF2 or PPP2R2B or DUSP2 or DUSP23 or SSU72 or DUSP19 or PPM1K or DUSP7 or PPM1M or UBLCP1 or DUSP18 or PPP2R3B or PPM1D or PPP1CA or SSH3 or PPM1E or CTDSP2 or PPP1R2 or DUSP8 or PPP1CC or PPP3R2 or DUSP28 or DUSP29 or DUSP21 or STYXL2 or PPP1CB or PGAM5 or DUSP14 | - Closed in the default model.

Subsystem: Isolated